Gut microbiome atlas model msp_0027: Lipoic acid metabolism
Organism: Parabacteroides merdae (metagenomic species pangenome msp_0027)
4 reactions.
The model file names no subsystems; reactions are grouped by the subsystem or pathway that their identifiers have in BiGG, VMH, KEGG or MetaCyc, so a group may be only a fragment of its pathway.

reaction | equation | compartment | EC | gene rule | PMID
rxn07580: octanoyl-[acp]:protein N6-octanoyltransferase | Octanoyl-ACP + Apoprotein => H+ + ACP + Protein N6-(octanoyl)lysine | cytosol | 2.3.1.181 | - | -
rxn14033: protein N6-(octanoyl)lysine:sulfur sulfurtransferase | 2 S-Adenosyl-L-methionine + 2 S + Protein N6-(octanoyl)lysine => 2 L-Methionine + 2 5'-Deoxyadenosine + Protein N6-(lipoyl)lysine | cytosol | 2.8.1.8 | - | -
rxn07584: ATP:lipoate adenylyltransferase | ATP + H+ + Lipoate <=> PPi + Lipoyl-AMP | cytosol | 2.7.7.63 | - | -
rxn07585 | Lipoyl-AMP + Apoprotein => AMP + H+ + Protein N6-(lipoyl)lysine | cytosol | 2.7.7.63 | - | -